Cyanoamino acid metabolism in Acinetobacter baumannii (strain SDF)
Subsystem of Path2Models BMID000000140661, a genome-scale metabolic model of Acinetobacter baumannii (strain SDF). It holds 5 reactions and 6 genes.
The model assigns no subsystems; reactions are grouped by the KEGG pathway of their KEGG reaction, so a group may be only a fragment of its pathway. Arrows are two-way because the pipeline did not curate directions.

1. 5,10-Methylenetetrahydrofolate:glycine hydroxymethyltransferase, EC 2.1.2.1
   (6R)-5,10-methylenetetrahydrofolate + H2O + glycine ⇌ L-serine + (6S)-5,6,7,8-tetrahydrofolate  (intracellular)
   Genes: ABSDF1459 or MetaCyc_GCL9_3132_MONOMER

2. (5-Glutamyl)-peptide:amino-acid 5-glutamyltransferase, EC 2.3.2.2
   H2O + gamma-Glutamyl-beta-cyanoalanine ⇌ H(+) + 3-cyano-L-alaninate + L-glutamate  (intracellular)
   Genes: ABSDF2518

3. gamma-Glutamyl-beta-aminopropiononitrile amidohydrolase, EC 2.3.2.2
   H2O + gamma-glutamyl-beta-aminopropiononitrile ⇌ β-aminopropionitrile + L-glutamate  (intracellular)
   Genes: ABSDF2518

4. L-Asparagine amidohydrolase, EC 3.5.1.1, 3.5.1.38, 3.5.5.4
   NH4(+) + L-aspartate(1-) ⇌ L-asparagine zwitterion + H2O  (intracellular)
   Genes: ABSDF3089 or ABSDF2183 or MetaCyc_GCL9_2540_MONOMER

5. L-aspartate:ammonia ligase (AMP-forming), EC 6.3.1.1, 6.3.5.4
   H(+) + diphosphate(3-) + AMP + L-asparagine zwitterion ⇌ NH4(+) + ATP + L-aspartate(1-)  (intracellular)
   Genes: ABSDF2183 or ABSDF3089